Model Exported from COBRA Toolbox (emilpaulitz/PCM): 2-Oxocarboxylic acid metabolism
Organism: an organism or community that the file does not name
77 reactions and 27 genes.

1. pyruvate:NAD+ 2-oxidoreductase (CoA-acetylating); (R00209), EC 1.2.1.104
   Pyruvate + Coenzyme A + Nicotinamide adenine dinucleotide + 0.447453 prot_standard -> Nicotinamide adenine dinucleotide - reduced + [FA0705] CoA 2:0 [Acetyl coenzyme A] + CO2, carbon dioxide  (chloroplast)
   Rhea 28042, 28043; KEGG R00209; MetaNetX MNXR188625
   Note: Imported from aragem model, gpr from Uniprot

2. acetyl-CoA:L-glutamate N-acetyltransferase (R00259_EXP_1), EC 2.3.1.1
   [FA0705] CoA 2:0 [Acetyl coenzyme A] + Glutamate + H+, proton + 23.9241 prot_Q84JF4 -> N-Acetyl-L-glutamate + Coenzyme A  (chloroplast)
   Genes: At2g22910
   Rhea 24292, 24293; KEGG R00259; MetaNetX MNXR190531

3. acetyl-CoA:L-glutamate N-acetyltransferase (reversible) (R00259_REV_EXP_1), EC 2.3.1.1
   N-Acetyl-L-glutamate + Coenzyme A + 23.9241 prot_Q84JF4 -> [FA0705] CoA 2:0 [Acetyl coenzyme A] + Glutamate + H+, proton  (chloroplast)
   Genes: At2g22910
   Rhea 24292, 24293; KEGG R00259; MetaNetX MNXR190531

4. acetyl-CoA:L-glutamate N-acetyltransferase (R00259_EXP_2), EC 2.3.1.1
   [FA0705] CoA 2:0 [Acetyl coenzyme A] + Glutamate + H+, proton + 17.3483 prot_Q9ZUR7 -> N-Acetyl-L-glutamate + Coenzyme A  (chloroplast)
   Genes: At2g37500
   Rhea 24292, 24293; KEGG R00259; MetaNetX MNXR190531

5. acetyl-CoA:L-glutamate N-acetyltransferase (reversible) (R00259_REV_EXP_2), EC 2.3.1.1
   N-Acetyl-L-glutamate + Coenzyme A + 17.3483 prot_Q9ZUR7 -> [FA0705] CoA 2:0 [Acetyl coenzyme A] + Glutamate + H+, proton  (chloroplast)
   Genes: At2g37500
   Rhea 24292, 24293; KEGG R00259; MetaNetX MNXR190531

6. acetyl-CoA:L-glutamate N-acetyltransferase (R00259_EXP_3), EC 2.3.1.1
   [FA0705] CoA 2:0 [Acetyl coenzyme A] + Glutamate + H+, proton + 24.0011 prot_B5X4Z4 -> N-Acetyl-L-glutamate + Coenzyme A  (chloroplast)
   Genes: At4g37670
   Rhea 24292, 24293; KEGG R00259; MetaNetX MNXR190531

7. acetyl-CoA:L-glutamate N-acetyltransferase (reversible) (R00259_REV_EXP_3), EC 2.3.1.1
   N-Acetyl-L-glutamate + Coenzyme A + 24.0011 prot_B5X4Z4 -> [FA0705] CoA 2:0 [Acetyl coenzyme A] + Glutamate + H+, proton  (chloroplast)
   Genes: At4g37670
   Rhea 24292, 24293; KEGG R00259; MetaNetX MNXR190531

8. acetyl-CoA:oxaloacetate C-acetyltransferase (thioester-hydrolysing) (R00351), EC 2.3.3.1, 2.3.3.3, 2.3.3.5, 2.3.3.16
   H2O, water + [FA0705] CoA 2:0 [Acetyl coenzyme A] + Oxaloacetate + 0.447453 prot_standard -> H+, proton + Citrate + Coenzyme A  (chloroplast)
   Rhea 16845, 16846; KEGG R00351; MetaNetX MNXR190844

9. (2R,3S)-3-methylmalate:NAD+ oxidoreductase (R00994_EXP_1), EC 1.1.1.85
   Nicotinamide adenine dinucleotide - reduced + 2 H+, proton + 2-Oxobutanoate + CO2, carbon dioxide + 1.34583 prot_Q9SA14 -> D-erythro-3-Methylmalate + Nicotinamide adenine dinucleotide  (chloroplast)
   Genes: At1g31180
   Rhea 32715, 32716; KEGG R00994; MetaNetX MNXR106779

10. (2R,3S)-3-methylmalate:NAD+ oxidoreductase (reversible) (R00994_REV_EXP_1), EC 1.1.1.85
   D-erythro-3-Methylmalate + Nicotinamide adenine dinucleotide + 1.34583 prot_Q9SA14 -> Nicotinamide adenine dinucleotide - reduced + 2 H+, proton + 2-Oxobutanoate + CO2, carbon dioxide  (chloroplast)
   Genes: At1g31180
   Rhea 32715, 32716; KEGG R00994; MetaNetX MNXR106779

11. (2R,3S)-3-methylmalate:NAD+ oxidoreductase (R00994_EXP_2), EC 1.1.1.85
   Nicotinamide adenine dinucleotide - reduced + 2 H+, proton + 2-Oxobutanoate + CO2, carbon dioxide + 1.33122 prot_P93832 -> D-erythro-3-Methylmalate + Nicotinamide adenine dinucleotide  (chloroplast)
   Genes: At1g80560
   Rhea 32715, 32716; KEGG R00994; MetaNetX MNXR106779

12. (2R,3S)-3-methylmalate:NAD+ oxidoreductase (reversible) (R00994_REV_EXP_2), EC 1.1.1.85
   D-erythro-3-Methylmalate + Nicotinamide adenine dinucleotide + 1.33122 prot_P93832 -> Nicotinamide adenine dinucleotide - reduced + 2 H+, proton + 2-Oxobutanoate + CO2, carbon dioxide  (chloroplast)
   Genes: At1g80560
   Rhea 32715, 32716; KEGG R00994; MetaNetX MNXR106779

13. (2R,3S)-3-methylmalate:NAD+ oxidoreductase (R00994_EXP_3), EC 1.1.1.85
   Nicotinamide adenine dinucleotide - reduced + 2 H+, proton + 2-Oxobutanoate + CO2, carbon dioxide + 1.35549 prot_Q9FMT1 -> D-erythro-3-Methylmalate + Nicotinamide adenine dinucleotide  (chloroplast)
   Genes: At5g14200
   Rhea 32715, 32716; KEGG R00994; MetaNetX MNXR106779

14. (2R,3S)-3-methylmalate:NAD+ oxidoreductase (reversible) (R00994_REV_EXP_3), EC 1.1.1.85
   D-erythro-3-Methylmalate + Nicotinamide adenine dinucleotide + 1.35549 prot_Q9FMT1 -> Nicotinamide adenine dinucleotide - reduced + 2 H+, proton + 2-Oxobutanoate + CO2, carbon dioxide  (chloroplast)
   Genes: At5g14200
   Rhea 32715, 32716; KEGG R00994; MetaNetX MNXR106779

15. L-Isoleucine:2-oxoglutarate aminotransferase (R02199), EC 2.6.1.42
   alpha-Ketoglutarate, 2-Oxoglutarate + H+, proton + L-Isoleucine + 0.0598643 prot_G00755 -> Glutamate + (S)-3-Methyl-2-oxopentanoic acid  (chloroplast)
   Genes: ATZin9_3G45160
   Rhea 24801, 24802; KEGG R02199; MetaNetX MNXR198610

16. L-Aspartate:2-oxoglutarate aminotransferase (reversible) (R00355_REV_EXP_1), EC 2.6.1.1
   Glutamate + Oxaloacetate + 0.0205314 prot_G00485 -> alpha-Ketoglutarate, 2-Oxoglutarate + Aspartate  (chloroplast)
   Genes: ATZin9_2G23190
   Rhea 21824, 21825; KEGG R00355; MetaNetX MNXR192556

17. Isocitrate:NADP+ oxidoreductase (decarboxylating) (reversible) (R00267_REV), EC 1.1.1.42
   Nicotinamide adenine dinucleotide phosphate - reduced + alpha-Ketoglutarate, 2-Oxoglutarate + CO2, carbon dioxide + 0.447453 prot_standard -> Nicotinamide adenine dinucleotide phosphate + Isocitrate  (chloroplast)
   KEGG R00267; MetaNetX MNXR191121

18. Isocitrate:NADP+ oxidoreductase (decarboxylating) (R00267), EC 1.1.1.42
   Nicotinamide adenine dinucleotide phosphate + Isocitrate + 0.447453 prot_standard -> Nicotinamide adenine dinucleotide phosphate - reduced + alpha-Ketoglutarate, 2-Oxoglutarate + CO2, carbon dioxide  (chloroplast)
   KEGG R00267; MetaNetX MNXR191121

19. L-Aspartate:2-oxoglutarate aminotransferase (R00355_EXP_1), EC 2.6.1.1
   alpha-Ketoglutarate, 2-Oxoglutarate + Aspartate + 0.0205314 prot_G00485 -> Glutamate + Oxaloacetate  (chloroplast)
   Genes: ATZin9_2G23190
   Rhea 21824, 21825; KEGG R00355; MetaNetX MNXR192556

20. L-Aspartate:2-oxoglutarate aminotransferase (reversible) (R00355_REV_EXP_2), EC 2.6.1.1
   Glutamate + Oxaloacetate + 0.0206248 prot_G01019 -> alpha-Ketoglutarate, 2-Oxoglutarate + Aspartate  (chloroplast)
   Genes: ATZin9_4G39400
   Rhea 21824, 21825; KEGG R00355; MetaNetX MNXR192556

21. L-Aspartate:2-oxoglutarate aminotransferase (R00355_EXP_2), EC 2.6.1.1
   alpha-Ketoglutarate, 2-Oxoglutarate + Aspartate + 0.0206248 prot_G01019 -> Glutamate + Oxaloacetate  (chloroplast)
   Genes: ATZin9_4G39400
   Rhea 21824, 21825; KEGG R00355; MetaNetX MNXR192556

22. L-Phenylalanine:2-oxoglutarate aminotransferase (reversible) (R00694_REV_EXP_1), EC 2.6.1.1, 2.6.1.9
   Glutamate + Phenylpyruvate + 0.0205314 prot_G00485 -> alpha-Ketoglutarate, 2-Oxoglutarate + Phenylalanine  (chloroplast)
   Genes: ATZin9_2G23190
   Rhea 25152, 25153; KEGG R00694; MetaNetX MNXR126234

23. L-Phenylalanine:2-oxoglutarate aminotransferase (R00694_EXP_1), EC 2.6.1.1, 2.6.1.9
   alpha-Ketoglutarate, 2-Oxoglutarate + Phenylalanine + 0.0205314 prot_G00485 -> Glutamate + Phenylpyruvate  (chloroplast)
   Genes: ATZin9_2G23190
   Rhea 25152, 25153; KEGG R00694; MetaNetX MNXR126234

24. L-Phenylalanine:2-oxoglutarate aminotransferase (reversible) (R00694_REV_EXP_2), EC 2.6.1.1, 2.6.1.9
   Glutamate + Phenylpyruvate + 0.0206248 prot_G01019 -> alpha-Ketoglutarate, 2-Oxoglutarate + Phenylalanine  (chloroplast)
   Genes: ATZin9_4G39400
   Rhea 25152, 25153; KEGG R00694; MetaNetX MNXR126234

25. L-Phenylalanine:2-oxoglutarate aminotransferase (R00694_EXP_2), EC 2.6.1.1, 2.6.1.9
   alpha-Ketoglutarate, 2-Oxoglutarate + Phenylalanine + 0.0206248 prot_G01019 -> Glutamate + Phenylpyruvate  (chloroplast)
   Genes: ATZin9_4G39400
   Rhea 25152, 25153; KEGG R00694; MetaNetX MNXR126234

26. L-Leucine:2-oxoglutarate aminotransferase (reversible) (R01090_REV), EC 2.6.1.42
   Glutamate + 4-Methyl-2-oxopentanoate + 0.148806 prot_G00755 -> alpha-Ketoglutarate, 2-Oxoglutarate + L-Leucine  (chloroplast)
   Genes: ATZin9_3G45160
   Rhea 18321, 18322; KEGG R01090; MetaNetX MNXR192685

27. L-Leucine:2-oxoglutarate aminotransferase (R01090), EC 2.6.1.42
   alpha-Ketoglutarate, 2-Oxoglutarate + L-Leucine + 0.0860859 prot_G00755 -> Glutamate + 4-Methyl-2-oxopentanoate  (chloroplast)
   Genes: ATZin9_3G45160
   Rhea 18321, 18322; KEGG R01090; MetaNetX MNXR192685

28. L-Valine:2-oxoglutarate aminotransferase (reversible) (R01214_REV), EC 2.6.1.42
   Glutamate + 3-Methyl-2-oxobutanoate + 0.0598643 prot_G00755 -> alpha-Ketoglutarate, 2-Oxoglutarate + L-Valine  (chloroplast)
   Genes: ATZin9_3G45160
   Rhea 24813, 24814; KEGG R01214; MetaNetX MNXR96230

29. L-Valine:2-oxoglutarate aminotransferase (R01214), EC 2.6.1.42
   alpha-Ketoglutarate, 2-Oxoglutarate + L-Valine + 0.0846861 prot_G00755 -> Glutamate + 3-Methyl-2-oxobutanoate  (chloroplast)
   Genes: ATZin9_3G45160
   Rhea 24813, 24814; KEGG R01214; MetaNetX MNXR96230

30. L-Isoleucine:2-oxoglutarate aminotransferase (reversible) (R02199_REV), EC 2.6.1.42
   Glutamate + (S)-3-Methyl-2-oxopentanoic acid + 0.0598643 prot_G00755 -> alpha-Ketoglutarate, 2-Oxoglutarate + H+, proton + L-Isoleucine  (chloroplast)
   Genes: ATZin9_3G45160
   Rhea 24801, 24802; KEGG R02199; MetaNetX MNXR198610

31. N2-Acetyl-L-ornithine:2-oxoglutarate aminotransferase (R02283), EC 2.6.1.11
   alpha-Ketoglutarate, 2-Oxoglutarate + H+, proton + N-Acetylornithine + 7.26935 prot_G00110 -> Glutamate + N-Acetyl-L-glutamate 5-semialdehyde  (chloroplast)
   Genes: ATZin9_1G72180
   Rhea 18049, 18050; KEGG R02283; MetaNetX MNXR95388

32. N2-Acetyl-L-ornithine:L-glutamate N-acetyltransferase (R02282), EC 2.3.1.35
   Glutamate + H+, proton + N-Acetylornithine + 0.447453 prot_standard -> L-Ornithine + N-Acetyl-L-glutamate  (chloroplast)
   Rhea 15349, 15350; KEGG R02282; MetaNetX MNXR102221

33. ATP:N-acetyl-L-glutamate 5-phosphotransferase (R02649), EC 2.7.2.8
   Adenosine 5-triphosphate + H+, proton + N-Acetyl-L-glutamate + 0.04492 prot_G00752 -> Adenosine 5-diphosphate + N-Acetyl-L-glutamate 5-phosphate  (chloroplast)
   Genes: ATZin9_3G52680
   Rhea 14629, 14630; KEGG R02649; MetaNetX MNXR95256

34. ATP:N-acetyl-L-glutamate 5-phosphotransferase (reversible) (R02649_REV), EC 2.7.2.8
   Adenosine 5-diphosphate + N-Acetyl-L-glutamate 5-phosphate + 0.04492 prot_G00752 -> Adenosine 5-triphosphate + H+, proton + N-Acetyl-L-glutamate  (chloroplast)
   Genes: ATZin9_3G52680
   Rhea 14629, 14630; KEGG R02649; MetaNetX MNXR95256

35. ATP:L-aspartate 4-phosphotransferase (R00480_EXP_1), EC 2.7.2.4
   Adenosine 5-triphosphate + Aspartate + 69.2518 prot_G00134 -> Adenosine 5-diphosphate + Aspartyl-4-phosphate  (chloroplast)
   Genes: ATZin9_1G37800
   Rhea 23776, 23777; KEGG R00480; MetaNetX MNXR96085

36. L-Aspartate-4-semialdehyde:NADP+ oxidoreductase (phosphorylating) (reversible) (R02291_REV), EC 1.2.1.11
   Nicotinamide adenine dinucleotide phosphate - reduced + H+, proton + Aspartyl-4-phosphate + 0.447453 prot_standard -> Nicotinamide adenine dinucleotide phosphate + Orthophosphate + Aspartate 4-semialdehyde  (chloroplast)
   Rhea 24284, 24285; KEGG R02291; MetaNetX MNXR96039

37. L-Aspartate-4-semialdehyde:NADP+ oxidoreductase (phosphorylating) (R02291), EC 1.2.1.11
   Nicotinamide adenine dinucleotide phosphate + Orthophosphate + Aspartate 4-semialdehyde + 0.447453 prot_standard -> Nicotinamide adenine dinucleotide phosphate - reduced + H+, proton + Aspartyl-4-phosphate  (chloroplast)
   Rhea 24284, 24285; KEGG R02291; MetaNetX MNXR96039

38. N-acetyl-L-glutamate-5-semialdehyde:NADP+ 5-oxidoreductase (phosphrylating) (R03443), EC 1.2.1.38
   Nicotinamide adenine dinucleotide phosphate + Orthophosphate + H+, proton + N-Acetyl-L-glutamate 5-semialdehyde + 6.94393 prot_G00601 -> Nicotinamide adenine dinucleotide phosphate - reduced + N-Acetyl-L-glutamate 5-phosphate  (chloroplast)
   Genes: ATZin9_2G21060
   Rhea 21588, 21589; KEGG R03443; MetaNetX MNXR95530

39. N-acetyl-L-glutamate-5-semialdehyde:NADP+ 5-oxidoreductase (phosphrylating) (reversible) (R03443_REV), EC 1.2.1.38
   Nicotinamide adenine dinucleotide phosphate - reduced + N-Acetyl-L-glutamate 5-phosphate + 6.94393 prot_G00601 -> Nicotinamide adenine dinucleotide phosphate + Orthophosphate + H+, proton + N-Acetyl-L-glutamate 5-semialdehyde  (chloroplast)
   Genes: ATZin9_2G21060
   Rhea 21588, 21589; KEGG R03443; MetaNetX MNXR95530

40. 2-Isopropylmalate hydro-lyase (R03968), EC 4.2.1.33
   2 H+, proton + alpha-Isopropylmalate + 7.76034e-05 prot_G00512 + 0.000159793 prot_G01032 -> H2O, water + 2-Isopropylmaleate  (chloroplast)
   Genes: ATZin9_2G43210 and ATZin9_4G21050
   Rhea 16293, 16294; KEGG R03968; MetaNetX MNXR195472

41. N2-acetyl-L-ornithine amidohydrolase (R00669), EC 3.5.1.14, 3.5.1.16
   H2O, water + N-Acetylornithine + 0.447453 prot_standard -> Acetate + L-Ornithine + H+, proton  (chloroplast)
   Rhea 15941, 15942; KEGG R00669; MetaNetX MNXR95377
   Note: Evidence and GPR from Uniprot or BRENDA

42. 3-Isopropylmalate hydro-lyase (R04001), EC 4.2.1.33
   2 H+, proton + (2R,3S)-3-Isopropylmalate + 7.76034e-05 prot_G00512 + 0.000159793 prot_G01032 -> H2O, water + 2-Isopropylmaleate  (chloroplast)
   Genes: ATZin9_2G43210 and ATZin9_4G21050
   Rhea 10676, 10677; KEGG R04001; MetaNetX MNXR195474

43. acetyl-CoA:3-methyl-2-oxobutanoate C-acetyltransferase (thioester-hydrolysing, carboxymethyl-forming); (R01213_EXP_1), EC 2.3.3.13
   H2O, water + [FA0705] CoA 2:0 [Acetyl coenzyme A] + 3-Methyl-2-oxobutanoate + 0.0353549 prot_G00181 -> H+, proton + alpha-Isopropylmalate + Coenzyme A  (chloroplast)
   Genes: ATZin9_1G27040
   Rhea 21524, 21525; KEGG R01213; MetaNetX MNXR188277

44. (2R,3S)-3-isopropylmalate:NAD+ oxidoreductase (R04426), EC 1.1.1.85
   H+, proton + (2R,3S)-3-Isopropylmalate + Nicotinamide adenine dinucleotide + 1.10641 prot_G00163 -> Nicotinamide adenine dinucleotide - reduced + (2S)-2-Isopropyl-3-oxosuccinate  (chloroplast)
   Genes: ATZin9_1G72140
   Rhea 10892, 10893; KEGG R04426; MetaNetX MNXR100878

45. 2-Oxo-4-methyl-3-carboxypentanoate decarboxylation (R01652), EC 1.1.1.85
   (2S)-2-Isopropyl-3-oxosuccinate + 1.10641 prot_G00163 -> H+, proton + 4-Methyl-2-oxopentanoate + CO2, carbon dioxide  (chloroplast)
   Genes: ATZin9_1G72140
   Rhea 25078, 25079; KEGG R01652; MetaNetX MNXR102180

46. (R)-2,3-Dihydroxy-3-methylbutanoate:NADP+ oxidoreductase (isomerizing) (reversible) (R04440_REV), EC 1.1.1.86
   Nicotinamide adenine dinucleotide phosphate - reduced + H+, proton + 3-Hydroxy-3-methyl-2-oxobutanoic acid + 3.27932 prot_G00928 -> Nicotinamide adenine dinucleotide phosphate + (R)-2,3-dihydroxy-3-methylbutanoate  (chloroplast)
   Genes: ATZin9_3G53670
   Rhea 31139, 31140; KEGG R04440; MetaNetX MNXR100904

47. (R)-2,3-Dihydroxy-3-methylbutanoate:NADP+ oxidoreductase (isomerizing) (R04440), EC 1.1.1.86
   Nicotinamide adenine dinucleotide phosphate + (R)-2,3-dihydroxy-3-methylbutanoate + 3.27932 prot_G00928 -> Nicotinamide adenine dinucleotide phosphate - reduced + H+, proton + 3-Hydroxy-3-methyl-2-oxobutanoic acid  (chloroplast)
   Genes: ATZin9_3G53670
   Rhea 31139, 31140; KEGG R04440; MetaNetX MNXR100904

48. (R)-2,3-Dihydroxy-3-methylpentanoate:NADP+ oxidoreductase (isomerizing) (reversible) (R05068_REV), EC 1.1.1.86
   Nicotinamide adenine dinucleotide phosphate - reduced + H+, proton + (R)-3-Hydroxy-3-methyl-2-oxopentanoate + 3.27932 prot_G00928 -> Nicotinamide adenine dinucleotide phosphate + (R)-2,3-Dihydroxy-3-methylpentanoate  (chloroplast)
   Genes: ATZin9_3G53670
   KEGG R05068; MetaNetX MNXR188296

49. (R)-2,3-Dihydroxy-3-methylpentanoate:NADP+ oxidoreductase (isomerizing) (R05068), EC 1.1.1.86
   Nicotinamide adenine dinucleotide phosphate + (R)-2,3-Dihydroxy-3-methylpentanoate + 3.27932 prot_G00928 -> Nicotinamide adenine dinucleotide phosphate - reduced + H+, proton + (R)-3-Hydroxy-3-methyl-2-oxopentanoate  (chloroplast)
   Genes: ATZin9_3G53670
   KEGG R05068; MetaNetX MNXR188296

50. rxn05109 (R07399), EC 2.3.3.21
   H2O, water + Pyruvate + [FA0705] CoA 2:0 [Acetyl coenzyme A] + H+, proton + 0.447453 prot_standard -> (R)-2-Methylmalate + Coenzyme A  (chloroplast)
   Rhea 19045, 19046; KEGG R07399; MetaNetX MNXR149906
   Note: Evidence and GPR from Uniprot or BRENDA

51. (R)-2-methylmalate hydro-lyase (2-methylmaleate-forming) (R03896), EC 4.2.1.35
   (R)-2-Methylmalate + 0.447453 prot_standard -> H2O, water + 2-Methylmaleate  (chloroplast)
   Rhea 22332, 22333; KEGG R03896; MetaNetX MNXR148444
   Note: Evidence and GPR from Uniprot or BRENDA

52. acetyl-CoA:3-methyl-2-oxobutanoate C-acetyltransferase (thioester-hydrolysing, carboxymethyl-forming); (R01213_EXP_2), EC 2.3.3.13
   H2O, water + [FA0705] CoA 2:0 [Acetyl coenzyme A] + 3-Methyl-2-oxobutanoate + 0.0350068 prot_G00013 -> H+, proton + alpha-Isopropylmalate + Coenzyme A  (chloroplast)
   Genes: ATZin9_1G65900
   Rhea 21524, 21525; KEGG R01213; MetaNetX MNXR188277

53. pyruvate:2-oxobutanoate acetaldehydetransferase (decarboxylating) (R08648), EC 2.2.1.6
   Pyruvate + 2 H+, proton + 2-Oxobutanoate + 1.04413 prot_G00907 -> (S)-2-Aceto-2-hydroxybutanoate + CO2, carbon dioxide  (chloroplast)
   Genes: ATZin9_3G44090
   Rhea 27654, 27655; KEGG R08648; MetaNetX MNXR151587

54. (S)-2-Aceto-2-hydroxybutanoate:NADP+ oxidoreductase (isomerizing) (R05069), EC 1.1.1.86
   (S)-2-Aceto-2-hydroxybutanoate + 3.27932 prot_G00928 -> (R)-3-Hydroxy-3-methyl-2-oxopentanoate  (chloroplast)
   Genes: ATZin9_3G53670
   Rhea 25404, 25405; KEGG R05069; MetaNetX MNXR191966

55. (S)-2-Aceto-2-hydroxybutanoate:NADP+ oxidoreductase (isomerizing) (reversible) (R05069_REV), EC 1.1.1.86
   (R)-3-Hydroxy-3-methyl-2-oxopentanoate + 3.27932 prot_G00928 -> (S)-2-Aceto-2-hydroxybutanoate  (chloroplast)
   Genes: ATZin9_3G53670
   Rhea 25404, 25405; KEGG R05069; MetaNetX MNXR191966

56. (2R,3S)-3-isopropylmalate hydro-lyase (2-isopropylmaleate-forming) (reversible) (R10170_REV), EC 4.2.1.33
   alpha-Isopropylmalate + 7.76034e-05 prot_G00512 + 0.000159793 prot_G01032 -> (2R,3S)-3-Isopropylmalate  (chloroplast)
   Genes: ATZin9_2G43210 and ATZin9_4G21050
   Rhea 32287, 32288; KEGG R10170; MetaNetX MNXR113536

57. (2R,3S)-3-isopropylmalate:NAD+ oxidoreductase (R10052), EC 1.1.1.85
   (2R,3S)-3-Isopropylmalate + Nicotinamide adenine dinucleotide + 1.10641 prot_G00163 -> Nicotinamide adenine dinucleotide - reduced + 4-Methyl-2-oxopentanoate + CO2, carbon dioxide  (chloroplast)
   Genes: ATZin9_1G72140
   Rhea 32271, 32272; KEGG R10052; MetaNetX MNXR113436

58. (2R,3S)-3-isopropylmalate hydro-lyase (2-isopropylmaleate-forming) (R10170), EC 4.2.1.33
   (2R,3S)-3-Isopropylmalate + 7.76034e-05 prot_G00512 + 0.000159793 prot_G01032 -> alpha-Isopropylmalate  (chloroplast)
   Genes: ATZin9_2G43210 and ATZin9_4G21050
   Rhea 32287, 32288; KEGG R10170; MetaNetX MNXR113536

59. acetyl-CoA:3-methyl-2-oxobutanoate C-acetyltransferase (thioester-hydrolysing, carboxymethyl-forming); (R01213_EXP_3), EC 2.3.3.13
   H2O, water + [FA0705] CoA 2:0 [Acetyl coenzyme A] + 3-Methyl-2-oxobutanoate + 0.0283691 prot_G01519 -> H+, proton + alpha-Isopropylmalate + Coenzyme A  (chloroplast)
   Genes: ATZin9_5G29640
   Rhea 21524, 21525; KEGG R01213; MetaNetX MNXR188277

60. acetyl-CoA:3-methyl-2-oxobutanoate C-acetyltransferase (thioester-hydrolysing, carboxymethyl-forming); (R01213_EXP_4), EC 2.3.3.13
   H2O, water + [FA0705] CoA 2:0 [Acetyl coenzyme A] + 3-Methyl-2-oxobutanoate + 0.028379 prot_G01563 -> H+, proton + alpha-Isopropylmalate + Coenzyme A  (chloroplast)
   Genes: ATZin9_5G29650
   Rhea 21524, 21525; KEGG R01213; MetaNetX MNXR188277

61. acetyl-CoA:3-methyl-2-oxobutanoate C-acetyltransferase (thioester-hydrolysing, carboxymethyl-forming); (R01213_EXP_5), EC 2.3.3.13
   H2O, water + [FA0705] CoA 2:0 [Acetyl coenzyme A] + 3-Methyl-2-oxobutanoate + 0.0284401 prot_G01408 -> H+, proton + alpha-Isopropylmalate + Coenzyme A  (chloroplast)
   Genes: ATZin9_5G29660
   Rhea 21524, 21525; KEGG R01213; MetaNetX MNXR188277

62. citrate hydro-lyase (cis-aconitate-forming) (reversible) (R01325_REV), EC 4.2.1.3
   H2O, water + cis-Aconitate + 4.81026 prot_G00605 -> Citrate  (chloroplast)
   Genes: ATZin9_2G14970
   Rhea 10228, 10229; KEGG R01325; MetaNetX MNXR154367

63. citrate hydroxymutase (R01324), EC 4.2.1.3
   Citrate + 4.7195 prot_G00605 -> Isocitrate  (chloroplast)
   Genes: ATZin9_2G14970
   KEGG R01324; MetaNetX MNXR191571

64. citrate hydroxymutase (reversible) (R01324_REV), EC 4.2.1.3
   Isocitrate + 22.7394 prot_G00605 -> Citrate  (chloroplast)
   Genes: ATZin9_2G14970
   KEGG R01324; MetaNetX MNXR191571

65. citrate hydro-lyase (cis-aconitate-forming) (R01325), EC 4.2.1.3
   Citrate + 4.7195 prot_G00605 -> H2O, water + cis-Aconitate  (chloroplast)
   Genes: ATZin9_2G14970
   Rhea 10228, 10229; KEGG R01325; MetaNetX MNXR154367

66. isocitrate hydro-lyase (cis-aconitate-forming) (reversible) (R01900_REV), EC 4.2.1.3
   H2O, water + cis-Aconitate + 4.81026 prot_G00605 -> Isocitrate  (chloroplast)
   Genes: ATZin9_2G14970
   KEGG R01900; MetaNetX MNXR191427

67. isocitrate hydro-lyase (cis-aconitate-forming) (R01900), EC 4.2.1.3
   Isocitrate + 22.7394 prot_G00605 -> H2O, water + cis-Aconitate  (chloroplast)
   Genes: ATZin9_2G14970
   KEGG R01900; MetaNetX MNXR191427

68. 2-methylmaleate hydratase; (R03898), EC 4.2.1.35
   H2O, water + 2-Methylmaleate + 0.447453 prot_standard -> D-erythro-3-Methylmalate  (chloroplast)
   Rhea 42424, 42425; KEGG R03898; MetaNetX MNXR153206
   Note: Evidence and GPR from Uniprot or BRENDA

69. 2-Isopropylmalate hydro-lyase (reversible) (R03968_REV), EC 4.2.1.33
   H2O, water + 2-Isopropylmaleate + 7.76034e-05 prot_G00512 + 0.000159793 prot_G01032 -> 2 H+, proton + alpha-Isopropylmalate  (chloroplast)
   Genes: ATZin9_2G43210 and ATZin9_4G21050
   Rhea 16293, 16294; KEGG R03968; MetaNetX MNXR195472

70. 3-Isopropylmalate hydro-lyase (reversible) (R04001_REV), EC 4.2.1.33
   H2O, water + 2-Isopropylmaleate + 7.76034e-05 prot_G00512 + 0.000159793 prot_G01032 -> 2 H+, proton + (2R,3S)-3-Isopropylmalate  (chloroplast)
   Genes: ATZin9_2G43210 and ATZin9_4G21050
   Rhea 10676, 10677; KEGG R04001; MetaNetX MNXR195474

71. (R)-2,3-Dihydroxy-3-methylbutanoate hydro-lyase (reversible) (R04441_REV), EC 4.2.1.9
   H2O, water + 3-Methyl-2-oxobutanoate + 0.599089 prot_G00836 -> (R)-2,3-dihydroxy-3-methylbutanoate  (chloroplast)
   Genes: ATZin9_3G33060
   Rhea 20936, 20937; KEGG R04441; MetaNetX MNXR97358

72. (R)-2,3-Dihydroxy-3-methylbutanoate hydro-lyase (R04441), EC 4.2.1.9
   (R)-2,3-dihydroxy-3-methylbutanoate + 0.599089 prot_G00836 -> H2O, water + 3-Methyl-2-oxobutanoate  (chloroplast)
   Genes: ATZin9_3G33060
   Rhea 20936, 20937; KEGG R04441; MetaNetX MNXR97358

73. (R)-2,3-Dihydroxy-3-methylpentanoate hydro-lyase (R05070), EC 4.2.1.9
   (R)-2,3-Dihydroxy-3-methylpentanoate + 0.599089 prot_G00836 -> H2O, water + (S)-3-Methyl-2-oxopentanoic acid  (chloroplast)
   Genes: ATZin9_3G33060
   Rhea 27694, 27695; KEGG R05070; MetaNetX MNXR198617

74. N2-Acetyl-L-ornithine:2-oxoglutarate aminotransferase (reversible) (R02283_REV), EC 2.6.1.11
   Glutamate + N-Acetyl-L-glutamate 5-semialdehyde + 7.26935 prot_G00110 -> alpha-Ketoglutarate, 2-Oxoglutarate + H+, proton + N-Acetylornithine  (chloroplast)
   Genes: ATZin9_1G72180
   Rhea 18049, 18050; KEGG R02283; MetaNetX MNXR95388

75. 2-oxoglutarate:NAD+ 2-oxidoreductase (CoA-succinylating); (R08549), EC 1.2.1.105
   alpha-Ketoglutarate, 2-Oxoglutarate + Coenzyme A + Nicotinamide adenine dinucleotide + 0.447453 prot_standard -> Nicotinamide adenine dinucleotide - reduced + Succinyl-CoA + CO2, carbon dioxide  (chloroplast)
   Rhea 27786, 27787; KEGG R08549; MetaNetX MNXR190634
   Note: Evidence and GPR from Uniprot or BRENDA

76. ATP:L-aspartate 4-phosphotransferase (R00480_EXP_2), EC 2.7.2.4
   Adenosine 5-triphosphate + Aspartate + 42.631 prot_G00761 -> Adenosine 5-diphosphate + Aspartyl-4-phosphate  (chloroplast)
   Genes: ATZin9_3G11120
   Rhea 23776, 23777; KEGG R00480; MetaNetX MNXR96085

77. ATP:L-aspartate 4-phosphotransferase (R00480_EXP_3), EC 2.7.2.4
   Adenosine 5-triphosphate + Aspartate + 43.3834 prot_G01223 -> Adenosine 5-diphosphate + Aspartyl-4-phosphate  (chloroplast)
   Genes: ATZin9_5G21120
   Rhea 23776, 23777; KEGG R00480; MetaNetX MNXR96085